One subsystem of Model Exported from COBRA Toolbox (hongzhonglu/yeast_GEM_multi_omics_analysis), a genome-scale metabolic model of Saccharomyces cerevisiae S288C: 6 reactions and 3 genes.

- H+ (s_0799) <=> H+ (s_3094) in the cytoplasm. H+ transport, mitochondrion-mitochondrial membrane, no gene assigned.
- glycerol 3-phosphate (s_0770) <=> glycerol 3-phosphate (s_3218) in the cytoplasm. glycerol 3-phosphate transport, mitochondrion-mitochondrial membrane, no gene assigned.
- CMP (s_0528) <=> CMP (s_3219) in the cytoplasm. CMP transport, mitochondrion-mitochondrial membrane, encoded by RIM2 [YBR192W].
- CTP (s_0541) <=> CTP (s_3093) in the cytoplasm. CTP transport, mitochondrion-mitochondrial membrane, encoded by RIM2 [YBR192W].
- phosphate (s_1326) <=> phosphate (s_3228) in the cytoplasm. phosphate transport, mitochondrion-mitochondrial membrane, encoded by PIC2 [YER053C] or MIR1 [YJR077C].
- diphosphate (s_0636) <=> diphosphate (s_3095) in the cytoplasm. diphosphate transport, mitochondrion-mitochondrial membrane, no gene assigned.

Genes: RIM2, PIC2, MIR1

Subsystem: Transport [m, mm]